A KEGG organism pathway
Organism: Bacillus cereus NC7401 (Prokaryotes > Bacteria > Bacilli > Bacillus)
Projected from a reference pathway through KEGG orthologs, so not all of it need apply to this organism.

Reactions
4-Methylcatechol => 2-Hydroxy-5-methyl-cis,cis-muconic semialdehyde. 4-Methylcatechol + Oxygen <=> 2-Hydroxy-5-methyl-cis,cis-muconic semialdehyde (R05295, EC 1.13.11.2). Catalysed by catechol 2,3-dioxygenase: BCN_4270, BCN_3331.
2-Hydroxy-5-methyl-cis,cis-muconate <=> 2-Oxo-5-methyl-cis-muconate (R05389, EC 5.3.2.6). Catalysed by 4-oxalocrotonate tautomerase: BCN_5305, BCN_3215.
2,3-Dihydroxytoluene => 2-Hydroxy-6-keto-2,4-heptadienoate. 2,3-Dihydroxytoluene + Oxygen <=> 2-Hydroxy-6-keto-2,4-heptadienoate (R04089, EC 1.13.11.2). Catalysed by catechol 2,3-dioxygenase: BCN_4270, BCN_3331.

Name of this pathway: Xylene degradation - Bacillus cereus NC7401
KEGG pathway bnc00622
Class: Metabolism > Xenobiotics biodegradation and metabolism
